Cardiolipin Biosynthesis CL(20:4(5Z,8Z,11Z,14Z)/20:2(11Z,14Z)/18:2(9Z,12Z)/14:0) (SMP0247048)

Organism: Homo sapiens
Category: Metabolite Pathway / Metabolic

Description
Cardiolipin (CL) is an important component of the inner mitochondrial membrane where it constitutes about 20% of the total lipid composition. It is essential for the optimal function of numerous enzymes that are involved in mitochondrial energy metabolism (Wikipedia). Cardiolipin biosynthesis occurs mainly in the mitochondria, but there also exists an alternative synthesis route for CDP-diacylglycerol that takes place in the endoplasmic reticulum. This second route may supplement this pathway. All membrane-localized enzymes are coloured dark green in the image. First, dihydroxyacetone phosphate (or glycerone phosphate) from glycolysis is used by the cytosolic enzyme glycerol-3-phosphate dehydrogenase [NAD(+)] to synthesize sn-glycerol 3-phosphate. Second, the mitochondrial outer membrane enzyme glycerol-3-phosphate acyltransferase esterifies an acyl-group to the sn-1 position of sn-glycerol 3-phosphate to form 1-acyl-sn-glycerol 3-phosphate (lysophosphatidic acid or LPA). Third, the enzyme 1-acyl-sn-glycerol-3-phosphate acyltransferase converts LPA into phosphatidic acid (PA or 1,2-diacyl-sn-glycerol 3-phosphate) by esterifying an acyl-group to the sn-2 position of the glycerol backbone. PA is then transferred to the inner mitochondrial membrane to continue cardiolipin synthesis. Fourth, magnesium-dependent phosphatidate cytidylyltransferase catalyzes the conversion of PA into CDP-diacylglycerol. Fifth, CDP-diacylglycerol--glycerol-3-phosphate 3-phosphatidyltransferase synthesizes phosphatidylglycerophosphate (PGP). Sixth, phosphatidylglycerophosphatase and protein-tyrosine phosphatase dephosphorylates PGP to form phosphatidylglycerol (PG). Last, cardiolipin synthase catalyzes the synthesis of cardiolipin by transferring a phosphatidyl group from a second CDP-diacylglycerol to PG. It requires a divalent metal cation cofactor.

Proteins
Glycerol-3-phosphate dehydrogenase [NAD(+)], cytoplasmic (GPD1, P21695); 1-Acyl-sn-glycerol-3-phosphate acyltransferase epsilon (AGPAT5, Q9NUQ2); Phosphatidate cytidylyltransferase 2 (CDS2, O95674); CDP-diacylglycerol--glycerol-3-phosphate 3-phosphatidyltransferase, mitochondrial (PGS1, Q32NB8); Phosphatidylglycerophosphatase and protein-tyrosine phosphatase 1 (PTPMT1, Q8WUK0); Cardiolipin synthase (CRLS1, Q9UJA2); Glycerol-3-phosphate acyltransferase

Genes in the diagram
GPAM

Metabolites
Arachidonyl-CoA; CDP-DG(20:4(5Z,8Z,11Z,14Z)/20:2(11Z,14Z)); Coenzyme A; Cytidine monophosphate; Cytidine triphosphate; Dihydroxyacetone phosphate; Eicosadienoyl-CoA; Glycerol 3-phosphate; Hydrogen Ion; LysoPA(20:4(5Z,8Z,11Z,14Z)/0:0); NAD; NADH; PA(20:4(5Z,8Z,11Z,14Z)/20:2(11Z,14Z)); PG(16:0/16:0); PGP(20:4(5Z,8Z,11Z,14Z)/20:2(11Z,14Z)); Phosphate; Pyrophosphate; Water

Reactions among these elements
1. Dihydroxyacetone phosphate + NADH => Glycerol 3-phosphate + NAD; enzyme: Glycerol-3-phosphate dehydrogenase [NAD(+)], cytoplasmic (GPD1)
2. Arachidonyl-CoA + Glycerol 3-phosphate => Coenzyme A + LysoPA(20:4(5Z,8Z,11Z,14Z)/0:0); enzyme: Glycerol-3-phosphate acyltransferase (GPAM)
3. LysoPA(20:4(5Z,8Z,11Z,14Z)/0:0) + Eicosadienoyl-CoA => PA(20:4(5Z,8Z,11Z,14Z)/20:2(11Z,14Z)) + Coenzyme A; enzyme: 1-Acyl-sn-glycerol-3-phosphate acyltransferase epsilon (AGPAT5)
4. Cytidine triphosphate + PA(20:4(5Z,8Z,11Z,14Z)/20:2(11Z,14Z)) => Pyrophosphate + CDP-DG(20:4(5Z,8Z,11Z,14Z)/20:2(11Z,14Z)); enzyme: Phosphatidate cytidylyltransferase 2 (CDS2)
5. CDP-DG(20:4(5Z,8Z,11Z,14Z)/20:2(11Z,14Z)) + Glycerol 3-phosphate => PGP(20:4(5Z,8Z,11Z,14Z)/20:2(11Z,14Z)) + Cytidine monophosphate; enzyme: CDP-diacylglycerol--glycerol-3-phosphate 3-phosphatidyltransferase, mitochondrial (PGS1)

References
PMID 16678169, PMID 21173190, PMID 22409430, PMID 16460752, PMID 24549054, PMID 7772607, PMID 14702039, PMID 17974005